Fatty acid metabolism - Podospora bellae-mahoneyi
KEGG pathway pbel01212
Organism: Podospora bellae-mahoneyi (Eukaryotes > Fungi > Ascomycetes > Sordariomycetes)
Projected from a reference pathway through KEGG orthologs, so not all of it need apply to this organism.
Only part of this genome's gene assignments is listed here.
Class: Pathway map

## Fatty acid biosynthesis, elongation (module M00083, complete in this genome)
1) Acetyl-[acyl-carrier protein] + Malonyl-[acyl-carrier protein] => Acetoacetyl-[acp]. Acetyl-[acyl-carrier protein] + Malonyl-[acyl-carrier protein] <=> Acetoacetyl-[acp] + CO2 + Acyl-carrier protein (R04355, EC 2.3.1.179, 2.3.1.86). Catalysed by fatty acid synthase subunit alpha, fungi type: FAS1_2 (QC761_123310), QC761_207310; 3-oxoacyl-[acyl-carrier-protein] synthase II: CEM1 (QC761_709480).
2) Acetoacetyl-[acp] => (3R)-3-Hydroxybutanoyl-[acyl-carrier protein]. (3R)-3-Hydroxybutanoyl-[acyl-carrier protein] + NADP+ <=> Acetoacetyl-[acp] + NADPH + H+ (R04533, EC 1.1.1.100, 2.3.1.86). Catalysed by 3-oxoacyl-[acyl-carrier protein] reductase: QC761_0005670, QC761_301620, ARP2_2 (QC761_511880); fatty acid synthase subunit alpha, fungi type: FAS1_2, QC761_207310.
3) (3R)-3-Hydroxybutanoyl-[acyl-carrier protein] => But-2-enoyl-[acyl-carrier protein]. (3R)-3-Hydroxybutanoyl-[acyl-carrier protein] <=> But-2-enoyl-[acyl-carrier protein] + H2O (R04428, EC 2.3.1.86). Catalysed by fatty acid synthase subunit beta, fungi type: FAS1_1 (QC761_123300), QC761_207300.
4) But-2-enoyl-[acyl-carrier protein] => Butyryl-[acp]. Butyryl-[acp] + NADP+ <=> But-2-enoyl-[acyl-carrier protein] + NADPH + H+ (R04430, EC 2.3.1.86, 1.3.1.-). Catalysed by fatty acid synthase subunit beta, fungi type: FAS1_1, QC761_207300; mitochondrial enoyl-[acyl-carrier protein] reductase / trans-2-enoyl-CoA reductase: ETR1 (QC761_120040).
5) Butyryl-[acp] + Malonyl-[acyl-carrier protein] => 3-Oxohexanoyl-[acp]. Butyryl-[acp] + Malonyl-[acyl-carrier protein] <=> 3-Oxohexanoyl-[acp] + CO2 + Acyl-carrier protein (R04952, EC 2.3.1.179, 2.3.1.86). Catalysed by fatty acid synthase subunit alpha, fungi type: FAS1_2, QC761_207310; 3-oxoacyl-[acyl-carrier-protein] synthase II: CEM1.
6) 3-Oxohexanoyl-[acp] => (3R)-3-Hydroxyhexanoyl-[acyl-carrier protein]. (3R)-3-Hydroxyhexanoyl-[acyl-carrier protein] + NADP+ <=> 3-Oxohexanoyl-[acp] + NADPH + H+ (R04953, EC 1.1.1.100, 2.3.1.86). Catalysed by 3-oxoacyl-[acyl-carrier protein] reductase: QC761_0005670, QC761_301620, ARP2_2; fatty acid synthase subunit alpha, fungi type: FAS1_2, QC761_207310.
7) (3R)-3-Hydroxyhexanoyl-[acyl-carrier protein] => trans-Hex-2-enoyl-[acp]. (3R)-3-Hydroxyhexanoyl-[acyl-carrier protein] <=> trans-Hex-2-enoyl-[acp] + H2O (R04954, EC 2.3.1.86). Catalysed by fatty acid synthase subunit beta, fungi type: FAS1_1, QC761_207300.
8) trans-Hex-2-enoyl-[acp] => Hexanoyl-[acp]. Hexanoyl-[acp] + NADP+ <=> trans-Hex-2-enoyl-[acp] + NADPH + H+ (R04956, EC 2.3.1.86, 1.3.1.-). Catalysed by fatty acid synthase subunit beta, fungi type: FAS1_1, QC761_207300; mitochondrial enoyl-[acyl-carrier protein] reductase / trans-2-enoyl-CoA reductase: ETR1.
9) Hexanoyl-[acp] + Malonyl-[acyl-carrier protein] => 3-Oxooctanoyl-[acp]. Hexanoyl-[acp] + Malonyl-[acyl-carrier protein] <=> 3-Oxooctanoyl-[acp] + CO2 + Acyl-carrier protein (R04957, EC 2.3.1.179, 2.3.1.86). Catalysed by fatty acid synthase subunit alpha, fungi type: FAS1_2, QC761_207310; 3-oxoacyl-[acyl-carrier-protein] synthase II: CEM1.
10) 3-Oxooctanoyl-[acp] => (3R)-3-Hydroxyoctanoyl-[acyl-carrier protein]. (3R)-3-Hydroxyoctanoyl-[acyl-carrier protein] + NADP+ <=> 3-Oxooctanoyl-[acp] + NADPH + H+ (R04536, EC 1.1.1.100, 2.3.1.86). Catalysed by 3-oxoacyl-[acyl-carrier protein] reductase: QC761_0005670, QC761_301620, ARP2_2; fatty acid synthase subunit alpha, fungi type: FAS1_2, QC761_207310.
11) (3R)-3-Hydroxyoctanoyl-[acyl-carrier protein] => trans-Oct-2-enoyl-[acp]. (3R)-3-Hydroxyoctanoyl-[acyl-carrier protein] <=> trans-Oct-2-enoyl-[acp] + H2O (R04537, EC 2.3.1.86). Catalysed by fatty acid synthase subunit beta, fungi type: FAS1_1, QC761_207300.
12) trans-Oct-2-enoyl-[acp] => Octanoyl-[acp]. Octanoyl-[acp] + NADP+ <=> trans-Oct-2-enoyl-[acp] + NADPH + H+ (R04959, EC 2.3.1.86, 1.3.1.-). Catalysed by fatty acid synthase subunit beta, fungi type: FAS1_1, QC761_207300; mitochondrial enoyl-[acyl-carrier protein] reductase / trans-2-enoyl-CoA reductase: ETR1.
13) Octanoyl-[acp] + Malonyl-[acyl-carrier protein] => 3-Oxodecanoyl-[acp]. Octanoyl-[acp] + Malonyl-[acyl-carrier protein] <=> 3-Oxodecanoyl-[acp] + CO2 + Acyl-carrier protein (R04960, EC 2.3.1.179, 2.3.1.86). Catalysed by fatty acid synthase subunit alpha, fungi type: FAS1_2, QC761_207310; 3-oxoacyl-[acyl-carrier-protein] synthase II: CEM1.
14) 3-Oxodecanoyl-[acp] => (3R)-3-Hydroxydecanoyl-[acyl-carrier protein]. (3R)-3-Hydroxydecanoyl-[acyl-carrier protein] + NADP+ <=> 3-Oxodecanoyl-[acp] + NADPH (R04534, EC 1.1.1.100, 2.3.1.86). Catalysed by 3-oxoacyl-[acyl-carrier protein] reductase: QC761_0005670, QC761_301620, ARP2_2; fatty acid synthase subunit alpha, fungi type: FAS1_2, QC761_207310.
15) (3R)-3-Hydroxydecanoyl-[acyl-carrier protein] => trans-Dec-2-enoyl-[acp]. (3R)-3-Hydroxydecanoyl-[acyl-carrier protein] <=> trans-Dec-2-enoyl-[acp] + H2O (R04535, EC 2.3.1.86). Catalysed by fatty acid synthase subunit beta, fungi type: FAS1_1, QC761_207300.
16) trans-Dec-2-enoyl-[acp] => Decanoyl-[acp]. Decanoyl-[acp] + NADP+ <=> trans-Dec-2-enoyl-[acp] + NADPH + H+ (R04962, EC 2.3.1.86, 1.3.1.-). Catalysed by fatty acid synthase subunit beta, fungi type: FAS1_1, QC761_207300; mitochondrial enoyl-[acyl-carrier protein] reductase / trans-2-enoyl-CoA reductase: ETR1.
17) Decanoyl-[acp] + Malonyl-[acyl-carrier protein] => 3-Oxododecanoyl-[acp]. Decanoyl-[acp] + Malonyl-[acyl-carrier protein] <=> 3-Oxododecanoyl-[acp] + CO2 + Acyl-carrier protein (R04963, EC 2.3.1.179, 2.3.1.86). Catalysed by fatty acid synthase subunit alpha, fungi type: FAS1_2, QC761_207310; 3-oxoacyl-[acyl-carrier-protein] synthase II: CEM1.
18) 3-Oxododecanoyl-[acp] => (3R)-3-Hydroxydodecanoyl-[acyl-carrier protein]. (3R)-3-Hydroxydodecanoyl-[acyl-carrier protein] + NADP+ <=> 3-Oxododecanoyl-[acp] + NADPH + H+ (R04964, EC 1.1.1.100, 2.3.1.86). Catalysed by 3-oxoacyl-[acyl-carrier protein] reductase: QC761_0005670, QC761_301620, ARP2_2; fatty acid synthase subunit alpha, fungi type: FAS1_2, QC761_207310.
19) (3R)-3-Hydroxydodecanoyl-[acyl-carrier protein] => trans-Dodec-2-enoyl-[acp]. (3R)-3-Hydroxydodecanoyl-[acyl-carrier protein] <=> trans-Dodec-2-enoyl-[acp] + H2O (R04965, EC 2.3.1.86). Catalysed by fatty acid synthase subunit beta, fungi type: FAS1_1, QC761_207300.
20) trans-Dodec-2-enoyl-[acp] => Dodecanoyl-[acyl-carrier protein]. Dodecanoyl-[acyl-carrier protein] + NADP+ <=> trans-Dodec-2-enoyl-[acp] + NADPH + H+ (R04725, EC 2.3.1.86, 1.3.1.-). Catalysed by fatty acid synthase subunit beta, fungi type: FAS1_1, QC761_207300; mitochondrial enoyl-[acyl-carrier protein] reductase / trans-2-enoyl-CoA reductase: ETR1.
21) Dodecanoyl-[acyl-carrier protein] + Malonyl-[acyl-carrier protein] => 3-Oxotetradecanoyl-[acp]. Dodecanoyl-[acyl-carrier protein] + Malonyl-[acyl-carrier protein] <=> 3-Oxotetradecanoyl-[acp] + CO2 + Acyl-carrier protein (R04726, EC 2.3.1.179, 2.3.1.86). Catalysed by fatty acid synthase subunit alpha, fungi type: FAS1_2, QC761_207310; 3-oxoacyl-[acyl-carrier-protein] synthase II: CEM1.
22) 3-Oxotetradecanoyl-[acp] => (3R)-3-Hydroxytetradecanoyl-[acyl-carrier protein]. (3R)-3-Hydroxytetradecanoyl-[acyl-carrier protein] + NADP+ <=> 3-Oxotetradecanoyl-[acp] + NADPH + H+ (R04566, EC 1.1.1.100, 2.3.1.86). Catalysed by 3-oxoacyl-[acyl-carrier protein] reductase: QC761_0005670, QC761_301620, ARP2_2; fatty acid synthase subunit alpha, fungi type: FAS1_2, QC761_207310.
23) (3R)-3-Hydroxytetradecanoyl-[acyl-carrier protein] => trans-Tetradec-2-enoyl-[acp]. (3R)-3-Hydroxytetradecanoyl-[acyl-carrier protein] <=> trans-Tetradec-2-enoyl-[acp] + H2O (R04568, EC 2.3.1.86). Catalysed by fatty acid synthase subunit beta, fungi type: FAS1_1, QC761_207300.
24) trans-Tetradec-2-enoyl-[acp] => Tetradecanoyl-[acp]. Tetradecanoyl-[acp] + NADP+ <=> trans-Tetradec-2-enoyl-[acp] + NADPH + H+ (R04967, EC 2.3.1.86, 1.3.1.-). Catalysed by fatty acid synthase subunit beta, fungi type: FAS1_1, QC761_207300; mitochondrial enoyl-[acyl-carrier protein] reductase / trans-2-enoyl-CoA reductase: ETR1.
25) Tetradecanoyl-[acp] + Malonyl-[acyl-carrier protein] => 3-Oxohexadecanoyl-[acp]. Tetradecanoyl-[acp] + Malonyl-[acyl-carrier protein] <=> 3-Oxohexadecanoyl-[acp] + CO2 + Acyl-carrier protein (R04968, EC 2.3.1.179, 2.3.1.86). Catalysed by fatty acid synthase subunit alpha, fungi type: FAS1_2, QC761_207310; 3-oxoacyl-[acyl-carrier-protein] synthase II: CEM1.
26) 3-Oxohexadecanoyl-[acp] => (3R)-3-Hydroxypalmitoyl-[acyl-carrier protein]. (3R)-3-Hydroxypalmitoyl-[acyl-carrier protein] + NADP+ <=> 3-Oxohexadecanoyl-[acp] + NADPH + H+ (R04543, EC 1.1.1.100, 2.3.1.86). Catalysed by 3-oxoacyl-[acyl-carrier protein] reductase: QC761_0005670, QC761_301620, ARP2_2; fatty acid synthase subunit alpha, fungi type: FAS1_2, QC761_207310.
27) (3R)-3-Hydroxypalmitoyl-[acyl-carrier protein] => trans-Hexadec-2-enoyl-[acp]. (3R)-3-Hydroxypalmitoyl-[acyl-carrier protein] <=> trans-Hexadec-2-enoyl-[acp] + H2O (R04544, EC 2.3.1.86). Catalysed by fatty acid synthase subunit beta, fungi type: FAS1_1, QC761_207300.
28) trans-Hexadec-2-enoyl-[acp] => Hexadecanoyl-[acp]. Hexadecanoyl-[acp] + NADP+ <=> trans-Hexadec-2-enoyl-[acp] + NADPH + H+ (R04970, EC 2.3.1.86, 1.3.1.-). Catalysed by fatty acid synthase subunit beta, fungi type: FAS1_1, QC761_207300; mitochondrial enoyl-[acyl-carrier protein] reductase / trans-2-enoyl-CoA reductase: ETR1.

## Fatty acid biosynthesis, initiation (module M00082, complete in this genome)
1) Acetyl-CoA => Malonyl-CoA. ATP + Acetyl-CoA + HCO3- <=> ADP + Orthophosphate + Malonyl-CoA (R00742, EC 6.4.1.2). Catalysed by acetyl-CoA carboxylase / biotin carboxylase 1: ACC1 (QC761_703800).
2) Malonyl-CoA => Malonyl-[acyl-carrier protein]. Malonyl-CoA + Acyl-carrier protein <=> CoA + Malonyl-[acyl-carrier protein] (R01626, EC 2.3.1.39, 2.3.1.86). Catalysed by [acyl-carrier-protein] S-malonyltransferase: MCT1 (QC761_402670); fatty acid synthase subunit beta, fungi type: FAS1_1, QC761_207300.
3) From the substrate of step 1: Acetyl-CoA => Acetyl-[acyl-carrier protein]. Acetyl-CoA + Acyl-carrier protein <=> CoA + Acetyl-[acyl-carrier protein] (R01624, EC 2.3.1.86). Catalysed by fatty acid synthase subunit beta, fungi type: FAS1_1, QC761_207300.
4) Acetyl-[acyl-carrier protein] + Malonyl-[acyl-carrier protein] => Acetoacetyl-[acp]. Reaction R04355 (FAS1_2, QC761_207310, CEM1), as in step 1 of module M00083.

## beta-Oxidation (module M00087, partly present)
1) Palmitoyl-CoA => trans-Hexadec-2-enoyl-CoA. Palmitoyl-CoA + FAD <=> trans-Hexadec-2-enoyl-CoA + FADH2 (R01279, EC 1.3.8.7). Catalysed by acyl-CoA dehydrogenase: QC761_116230, QC761_210530.
2) trans-Hexadec-2-enoyl-CoA <=> (S)-3-Hydroxyhexadecanoyl-CoA. (S)-3-Hydroxyhexadecanoyl-CoA <=> trans-Hexadec-2-enoyl-CoA + H2O (R04738, EC 4.2.1.17). Catalysed by enoyl-CoA hydratase: QC761_0047810, QC761_710210.
3) (S)-3-Hydroxyhexadecanoyl-CoA <=> 3-Oxopalmitoyl-CoA. Reaction R04737.
4) 3-Oxopalmitoyl-CoA <=> Tetradecanoyl-CoA + Acetyl-CoA. Tetradecanoyl-CoA + Acetyl-CoA <=> CoA + 3-Oxopalmitoyl-CoA (R03991, EC 2.3.1.16). Catalysed by acetyl-CoA acyltransferase 1: QC761_0065470, POT1 (QC761_0066480), QC761_300540.
5) Tetradecanoyl-CoA => trans-Tetradec-2-enoyl-CoA. Tetradecanoyl-CoA + FAD <=> trans-Tetradec-2-enoyl-CoA + FADH2 (R03990, EC 1.3.8.7). Catalysed by acyl-CoA dehydrogenase: QC761_116230, QC761_210530.
6) trans-Tetradec-2-enoyl-CoA <=> (S)-3-Hydroxytetradecanoyl-CoA. (S)-3-Hydroxytetradecanoyl-CoA <=> trans-Tetradec-2-enoyl-CoA + H2O (R04740, EC 4.2.1.17). Catalysed by enoyl-CoA hydratase: QC761_0047810, QC761_710210.
7) (S)-3-Hydroxytetradecanoyl-CoA <=> 3-Oxotetradecanoyl-CoA. Reaction R04739.
8) 3-Oxotetradecanoyl-CoA <=> Lauroyl-CoA + Acetyl-CoA. Lauroyl-CoA + Acetyl-CoA <=> CoA + 3-Oxotetradecanoyl-CoA (R03858, EC 2.3.1.16). Catalysed by acetyl-CoA acyltransferase 1: QC761_0065470, POT1, QC761_300540.
9) Lauroyl-CoA => 2-trans-Dodecenoyl-CoA. Lauroyl-CoA + FAD <=> 2-trans-Dodecenoyl-CoA + FADH2 (R03857, EC 1.3.8.7). Catalysed by acyl-CoA dehydrogenase: QC761_116230, QC761_210530.
10) 2-trans-Dodecenoyl-CoA <=> (S)-3-Hydroxydodecanoyl-CoA. (S)-3-Hydroxydodecanoyl-CoA <=> 2-trans-Dodecenoyl-CoA + H2O (R04170, EC 4.2.1.17). Catalysed by enoyl-CoA hydratase: QC761_0047810, QC761_710210.
11) (S)-3-Hydroxydodecanoyl-CoA <=> 3-Oxododecanoyl-CoA. Reaction R04741.
12) 3-Oxododecanoyl-CoA <=> Decanoyl-CoA + Acetyl-CoA. Decanoyl-CoA + Acetyl-CoA <=> CoA + 3-Oxododecanoyl-CoA (R04742, EC 2.3.1.16). Catalysed by acetyl-CoA acyltransferase 1: QC761_0065470, POT1, QC761_300540.
13) Decanoyl-CoA => trans-Dec-2-enoyl-CoA. Decanoyl-CoA + FAD <=> trans-Dec-2-enoyl-CoA + FADH2 (R04754, EC 1.3.8.7). Catalysed by acyl-CoA dehydrogenase: QC761_116230, QC761_210530.
14) trans-Dec-2-enoyl-CoA <=> (S)-Hydroxydecanoyl-CoA. (S)-Hydroxydecanoyl-CoA <=> trans-Dec-2-enoyl-CoA + H2O (R04744, EC 4.2.1.17). Catalysed by enoyl-CoA hydratase: QC761_0047810, QC761_710210.
15) (S)-Hydroxydecanoyl-CoA <=> 3-Oxodecanoyl-CoA. Reaction R04743.
16) 3-Oxodecanoyl-CoA <=> Octanoyl-CoA + Acetyl-CoA. Octanoyl-CoA + Acetyl-CoA <=> CoA + 3-Oxodecanoyl-CoA (R03778, EC 2.3.1.16). Catalysed by acetyl-CoA acyltransferase 1: QC761_0065470, POT1, QC761_300540.
17) Octanoyl-CoA => trans-Oct-2-enoyl-CoA. Octanoyl-CoA + FAD <=> trans-Oct-2-enoyl-CoA + FADH2 (R03777, EC 1.3.8.7). Catalysed by acyl-CoA dehydrogenase: QC761_116230, QC761_210530.
18) trans-Oct-2-enoyl-CoA <=> (S)-3-Hydroxyoctanoyl-CoA. (S)-3-Hydroxyoctanoyl-CoA <=> trans-Oct-2-enoyl-CoA + H2O (R04746, EC 4.2.1.17). Catalysed by enoyl-CoA hydratase: QC761_0047810, QC761_710210.
19) (S)-3-Hydroxyoctanoyl-CoA <=> 3-Oxooctanoyl-CoA. Reaction R04745.
20) 3-Oxooctanoyl-CoA <=> Hexanoyl-CoA + Acetyl-CoA. Hexanoyl-CoA + Acetyl-CoA <=> CoA + 3-Oxooctanoyl-CoA (R04747, EC 2.3.1.16). Catalysed by acetyl-CoA acyltransferase 1: QC761_0065470, POT1, QC761_300540.
21) Hexanoyl-CoA => trans-Hex-2-enoyl-CoA. Hexanoyl-CoA + FAD <=> trans-Hex-2-enoyl-CoA + FADH2 (R04751, EC 1.3.8.5, 1.3.8.7). Catalysed by acyl-CoA dehydrogenase: QC761_116230, QC761_210530; short-chain 2-methylacyl-CoA dehydrogenase: QC761_608420.
22) trans-Hex-2-enoyl-CoA <=> (S)-Hydroxyhexanoyl-CoA. (S)-Hydroxyhexanoyl-CoA <=> trans-Hex-2-enoyl-CoA + H2O (R04749, EC 4.2.1.17). Catalysed by enoyl-CoA hydratase: QC761_0047810, QC761_710210.
23) (S)-Hydroxyhexanoyl-CoA <=> 3-Oxohexanoyl-CoA. Reaction R04748.
24) 3-Oxohexanoyl-CoA <=> Butanoyl-CoA + Acetyl-CoA. Acetyl-CoA + Butanoyl-CoA <=> CoA + 3-Oxohexanoyl-CoA (R01177, EC 2.3.1.16, 2.3.1.9). Catalysed by acetyl-CoA C-acetyltransferase: ERG10 (QC761_108990), QC761_601590; acetyl-CoA acyltransferase 1: QC761_0065470, POT1, QC761_300540.
25) Butanoyl-CoA <=> Crotonoyl-CoA. Butanoyl-CoA + FAD <=> FADH2 + Crotonoyl-CoA (R01175, EC 1.3.8.7). Catalysed by acyl-CoA dehydrogenase: QC761_116230, QC761_210530; short-chain 2-methylacyl-CoA dehydrogenase: QC761_608420.
26) Crotonoyl-CoA <=> (S)-3-Hydroxybutanoyl-CoA. (S)-3-Hydroxybutanoyl-CoA <=> Crotonoyl-CoA + H2O (R03026, EC 4.2.1.17). Catalysed by enoyl-CoA hydratase: QC761_0047810, QC761_710210.
27) (S)-3-Hydroxybutanoyl-CoA <=> Acetoacetyl-CoA. Reaction R01975.
28) Acetoacetyl-CoA <=> Acetyl-CoA. 2 Acetyl-CoA <=> CoA + Acetoacetyl-CoA (R00238, EC 2.3.1.16, 2.3.1.9). Catalysed by acetyl-CoA C-acetyltransferase: ERG10, QC761_601590; acetyl-CoA acyltransferase 1: QC761_0065470, POT1, QC761_300540.

## Further reactions
trans-Hex-2-enoyl-CoA => Hexanoyl-CoA. trans-Hex-2-enoyl-CoA + NADPH + H+ <=> Hexanoyl-CoA + NADP+ (R06985, EC 1.3.1.38). Catalysed by mitochondrial enoyl-[acyl-carrier protein] reductase / trans-2-enoyl-CoA reductase: ETR1.
trans-Oct-2-enoyl-CoA => Octanoyl-CoA. Octanoyl-CoA + NADP+ <=> trans-Oct-2-enoyl-CoA + NADPH + H+ (R03776, EC 1.3.1.38). Catalysed by mitochondrial enoyl-[acyl-carrier protein] reductase / trans-2-enoyl-CoA reductase: ETR1.
trans-Dec-2-enoyl-CoA => Decanoyl-CoA. Decanoyl-CoA + NADP+ <=> trans-Dec-2-enoyl-CoA + NADPH + H+ (R04753, EC 1.3.1.38). Catalysed by mitochondrial enoyl-[acyl-carrier protein] reductase / trans-2-enoyl-CoA reductase: ETR1.
2-trans-Dodecenoyl-CoA => Lauroyl-CoA. Lauroyl-CoA + NADP+ <=> 2-trans-Dodecenoyl-CoA + NADPH + H+ (R03856, EC 1.3.1.38). Catalysed by mitochondrial enoyl-[acyl-carrier protein] reductase / trans-2-enoyl-CoA reductase: ETR1.
trans-Tetradec-2-enoyl-CoA => Tetradecanoyl-CoA. Tetradecanoyl-CoA + NADP+ <=> trans-Tetradec-2-enoyl-CoA + NADPH + H+ (R03989, EC 1.3.1.38). Catalysed by mitochondrial enoyl-[acyl-carrier protein] reductase / trans-2-enoyl-CoA reductase: ETR1.
trans-Hexadec-2-enoyl-CoA => Palmitoyl-CoA. Palmitoyl-CoA + NADP+ <=> trans-Hexadec-2-enoyl-CoA + NADPH + H+ (R01278, EC 1.3.1.38). Catalysed by mitochondrial enoyl-[acyl-carrier protein] reductase / trans-2-enoyl-CoA reductase: ETR1.
(6Z,9Z,12Z,15Z,18Z,21Z)-3-Oxotetracosahexaenoyl-CoA => (4Z,7Z,10Z,13Z,16Z,19Z)-Docosahexaenoyl-CoA. (4Z,7Z,10Z,13Z,16Z,19Z)-Docosahexaenoyl-CoA + Acetyl-CoA <=> CoA + (6Z,9Z,12Z,15Z,18Z,21Z)-3-Oxotetracosahexaenoyl-CoA (R07937, EC 2.3.1.16, 2.3.1.176). Catalysed by acetyl-CoA acyltransferase 1: QC761_0065470, POT1, QC761_300540; sterol carrier protein 2: QC761_306260.
(6Z,9Z,12Z,15Z,18Z)-3-Oxotetracosapentaenoyl-CoA => (4Z,7Z,10Z,13Z,16Z)-Docosapentaenoyl-CoA. (4Z,7Z,10Z,13Z,16Z)-Docosapentaenoyl-CoA + Acetyl-CoA <=> CoA + (6Z,9Z,12Z,15Z,18Z)-3-Oxotetracosapentaenoyl-CoA (R07953, EC 2.3.1.16, 2.3.1.176). Catalysed by acetyl-CoA acyltransferase 1: QC761_0065470, POT1, QC761_300540; sterol carrier protein 2: QC761_306260.
Hexadecanoic acid => Palmitoyl-CoA. ATP + Hexadecanoic acid + CoA <=> AMP + Palmitoyl-CoA + Diphosphate (R01280, EC 6.2.1.3). Catalysed by long-chain-fatty-acid---CoA ligase: FAA4_1 (QC761_303390), FAA2 (QC761_306950), FAA4_2 (QC761_406540).
Hexadecanoyl-[acp] => 3-Oxostearoyl-[acp]. Hexadecanoyl-[acp] + Malonyl-[acyl-carrier protein] <=> 3-Oxostearoyl-[acp] + Acyl-carrier protein + CO2 (R07762, EC 2.3.1.179, 2.3.1.199). Catalysed by 3-oxoacyl-[acyl-carrier-protein] synthase II: CEM1; fatty acid elongase 3: ELO2 (QC761_211530).
3-Oxostearoyl-[acp] => (3R)-3-Hydroxyoctadecanoyl-[acyl-carrier protein]. 3-Oxostearoyl-[acp] + NADPH + H+ <=> (3R)-3-Hydroxyoctadecanoyl-[acyl-carrier protein] + NADP+ (R07763, EC 1.1.1.100). Catalysed by 3-oxoacyl-[acyl-carrier protein] reductase: QC761_0005670, QC761_301620, ARP2_2.
Hexadecanoyl-[acp] => Palmitoyl-CoA. Hexadecanoyl-[acp] + CoA <=> Palmitoyl-CoA + Acyl-carrier protein (R10700, EC 2.3.1.86). Catalysed by fatty acid synthase subunit beta, fungi type: FAS1_1, QC761_207300.
Palmitoyl-CoA => Hexadecanoic acid. Palmitoyl-CoA + H2O <=> CoA + Hexadecanoic acid (R01274, EC 3.1.2.22). Catalysed by palmitoyl-protein thioesterase: QC761_000050.
Palmitoyl-CoA => 3-Oxostearoyl-CoA. Malonyl-CoA + Palmitoyl-CoA <=> 3-Oxostearoyl-CoA + CoA + CO2 (R07758, EC 2.3.1.199). Catalysed by fatty acid elongase 3: ELO2.
3-Oxostearoyl-CoA => 3-Hydroxyoctadecanoyl-CoA. 3-Oxostearoyl-CoA + NADPH + H+ <=> 3-Hydroxyoctadecanoyl-CoA + NADP+ (R07759, EC 1.1.1.330). Catalysed by 17beta-estradiol 17-dehydrogenase / very-long-chain 3-oxoacyl-CoA reductase: QC761_606580.
3-Hydroxyoctadecanoyl-CoA => (2E)-Octadecenoyl-CoA. 3-Hydroxyoctadecanoyl-CoA <=> (2E)-Octadecenoyl-CoA + H2O (R07760, EC 4.2.1.134). Catalysed by very-long-chain (3R)-3-hydroxyacyl-CoA dehydratase: QC761_707470.
(2E)-Octadecenoyl-CoA => Stearoyl-CoA. (2E)-Octadecenoyl-CoA + NADPH + H+ <=> Stearoyl-CoA + NADP+ (R07761, EC 1.3.1.93). Catalysed by very-long-chain enoyl-CoA reductase: TSC13 (QC761_305850).
Links Stearoyl-CoA and Oleoyl-CoA. Stearoyl-CoA + 2 Ferrocytochrome b5 + Oxygen + 2 H+ <=> Oleoyl-CoA + 2 Ferricytochrome b5 + 2 H2O (R02222, EC 1.14.19.1). Catalysed by stearoyl-CoA desaturase (Delta-9 desaturase): OLE1_1 (QC761_304190), OLE1_2 (QC761_308420).
Links Oleoyl-CoA and Linoleoyl-CoA. Oleoyl-CoA + 2 Ferrocytochrome b5 + Oxygen + 2 H+ <=> Linoleoyl-CoA + 2 Ferricytochrome b5 + 2 H2O (R11043, EC 1.14.19.6). Catalysed by omega-6 fatty acid desaturase / acyl-lipid omega-6 desaturase (Delta-12 desaturase): FAH12 (QC761_504330).
Linoleoyl-CoA => (9Z,12Z,15Z)-Octadecatrienoyl-CoA. Linoleoyl-CoA + 2 Ferrocytochrome b5 + Oxygen + 2 H+ <=> (9Z,12Z,15Z)-Octadecatrienoyl-CoA + 2 Ferricytochrome b5 + 2 H2O (R12205, EC 1.14.19.-). Catalysed by bifunctional Delta-12/omega-3 fatty acid desaturase: QC761_701450.
Malonate => Malonyl-CoA. ATP + Malonate + CoA <=> AMP + Diphosphate + Malonyl-CoA (R12300, EC 6.2.1.76, 6.2.1.-). Catalysed by malonyl-CoA/methylmalonyl-CoA synthetase: QC761_102690.

## Modules complete in this genome
beta-Oxidation, acyl-CoA synthesis (M00086)
Fatty acid elongation in endoplasmic reticulum (M00415)
Fatty acid biosynthesis, initiation (M00082)
Fatty acid biosynthesis, elongation (M00083)
